4-oxopentanoate degradation in an organism or community that the file does not name
Subsystem of Mada85 (Talon-Jost/SynCom), a genome-scale metabolic model of an organism or community that the file does not name. It holds 29 reactions and 10 genes.

1. Succinyl-CoA:acetyl-CoA C-acyltransferase, EC 2.3.1.9, 2.3.1.16
   CoA + 3-Oxoadipyl-CoA → Acetyl-CoA + Succinyl-CoA  (cytosol)
   Genes: gnl_DSMZ_unitig_0_quiver_consensus_1499749_1501008 or gnl_DSMZ_unitig_0_quiver_consensus_2292460_2293506

2. acetyl-CoA:propanoyl-CoA 2-C-acetyltransferase, EC 2.3.1.9, 2.3.1.16
   Acetyl-CoA + Propionyl-CoA ⇌ CoA + 2-Methylacetoacetyl-CoA  (cytosol)
   Genes: gnl_DSMZ_unitig_0_quiver_consensus_1499749_1501008 or gnl_DSMZ_unitig_0_quiver_consensus_2292460_2293506

3. butanoyl-CoA:acetyl-CoA C-butanoyltransferase, EC 2.3.1.9, 2.3.1.16
   Acetyl-CoA + Butyryl-CoA ⇌ CoA + 3-Oxohexanoyl-CoA  (cytosol)
   Genes: gnl_DSMZ_unitig_0_quiver_consensus_1499749_1501008 or gnl_DSMZ_unitig_0_quiver_consensus_2292460_2293506

4. (3R)-3-Hydroxyacyl-CoA:NADP+ oxidoreductase, EC 1.1.1.36
   H+ + NADPH + 3-Oxohexanoyl-CoA ⇌ NADP + (R)-Hydroxyhexanoyl-CoA  (cytosol)
   Genes: gnl_DSMZ_unitig_0_quiver_consensus_3280824_3278668 or gnl_DSMZ_unitig_0_quiver_consensus_41899_44052

5. Octanoyl-CoA:acetyl-CoA C-acyltransferase, EC 2.3.1.9, 2.3.1.16
   Acetyl-CoA + Octanoyl-CoA ⇌ CoA + 3-Oxodecanoyl-CoA  (cytosol)
   Genes: gnl_DSMZ_unitig_0_quiver_consensus_1499749_1501008 or gnl_DSMZ_unitig_0_quiver_consensus_2292460_2293506

6. (3R)-3-Hydroxyacyl-CoA:NADP+ oxidoreductase, EC 1.1.1.36
   H+ + NADPH + 3-Oxodecanoyl-CoA ⇌ NADP + (R)-Hydroxydecanoyl-CoA  (cytosol)
   Genes: gnl_DSMZ_unitig_0_quiver_consensus_3280824_3278668 or gnl_DSMZ_unitig_0_quiver_consensus_41899_44052

7. myristoyl-CoA:acetylCoA C-myristoyltransferase, EC 2.3.1.9, 2.3.1.16
   Acetyl-CoA + Myristoyl-CoA ⇌ CoA + 3-Oxopalmitoyl-CoA  (cytosol)
   Genes: gnl_DSMZ_unitig_0_quiver_consensus_1499749_1501008 or gnl_DSMZ_unitig_0_quiver_consensus_2292460_2293506

8. Decanoyl-CoA:acetyl-CoA C-acyltransferase, EC 2.3.1.9, 2.3.1.16
   Acetyl-CoA + Decanoyl-CoA ⇌ CoA + 3-Oxododecanoyl-CoA  (cytosol)
   Genes: gnl_DSMZ_unitig_0_quiver_consensus_1499749_1501008 or gnl_DSMZ_unitig_0_quiver_consensus_2292460_2293506

9. (R)-Hydroxyacyl-CoA:NADP oxidoreductase, EC 1.1.1.36
   H+ + NADPH + 3-Oxododecanoyl-CoA ⇌ NADP + (R)-3-Hydroxydodecanoyl-CoA  (cytosol)
   Genes: gnl_DSMZ_unitig_0_quiver_consensus_3280824_3278668 or gnl_DSMZ_unitig_0_quiver_consensus_41899_44052

10. Hexanoyl-CoA:acetyl-CoA C-acyltransferase, EC 2.3.1.9, 2.3.1.16
   Acetyl-CoA + Hexanoyl-CoA ⇌ CoA + 3-Oxooctanoyl-CoA  (cytosol)
   Genes: gnl_DSMZ_unitig_0_quiver_consensus_1499749_1501008 or gnl_DSMZ_unitig_0_quiver_consensus_2292460_2293506

11. (3R)-3-Hydroxyacyl-CoA:NADP+ oxidoreductase, EC 1.1.1.36
   H+ + NADPH + 3-Oxooctanoyl-CoA ⇌ NADP + (R)-Hydroxyoctanoyl-CoA  (cytosol)
   Genes: gnl_DSMZ_unitig_0_quiver_consensus_3280824_3278668 or gnl_DSMZ_unitig_0_quiver_consensus_41899_44052

12. rxn03796, EC 2.3.1.9, 2.3.1.16
   CoA + Benzoyl acetyl-CoA ⇌ H+ + Acetyl-CoA + Benzoyl-CoA  (cytosol)
   Genes: gnl_DSMZ_unitig_0_quiver_consensus_1499749_1501008 or gnl_DSMZ_unitig_0_quiver_consensus_2292460_2293506

13. Acyl-CoA:acetyl-CoA C-acyltransferase, EC 2.3.1.9, 2.3.1.16
   Acetyl-CoA + Acyl-CoA ⇌ CoA + 3-Oxoacyl-CoA  (cytosol)
   Genes: gnl_DSMZ_unitig_0_quiver_consensus_1499749_1501008 or gnl_DSMZ_unitig_0_quiver_consensus_2292460_2293506

14. (3R)-3-Hydroxyacyl-CoA:NADP+ oxidoreductase, EC 1.1.1.36
   NADP + (R)-3-Hydroxyacyl-CoA ⇌ H+ + NADPH + 3-Oxoacyl-CoA  (cytosol)
   Genes: gnl_DSMZ_unitig_0_quiver_consensus_3280824_3278668 or gnl_DSMZ_unitig_0_quiver_consensus_41899_44052

15. Lauroyl-CoA:acetyl-CoA C-acyltransferase, EC 2.3.1.9, 2.3.1.16
   Acetyl-CoA + Lauroyl-CoA ⇌ CoA + 3-Oxotetradecanoyl-CoA  (cytosol)
   Genes: gnl_DSMZ_unitig_0_quiver_consensus_1499749_1501008 or gnl_DSMZ_unitig_0_quiver_consensus_2292460_2293506

16. (3R)-3-Hydroxyacyl-CoA:NADP+ oxidoreductase, EC 1.1.1.36
   H+ + NADPH + 3-Oxotetradecanoyl-CoA ⇌ NADP + (R)-3-hydroxytetradecanoyl-coa  (cytosol)
   Genes: gnl_DSMZ_unitig_0_quiver_consensus_3280824_3278668 or gnl_DSMZ_unitig_0_quiver_consensus_41899_44052

17. rxn07681, EC 2.3.1.9, 2.3.1.16
   Acetyl-CoA + OPC6-CoA ⇌ CoA + 3-Oxo-OPC8-CoA  (cytosol)
   Genes: gnl_DSMZ_unitig_0_quiver_consensus_1499749_1501008 or gnl_DSMZ_unitig_0_quiver_consensus_2292460_2293506

18. rxn07685, EC 2.3.1.9, 2.3.1.16
   Acetyl-CoA + OPC4-CoA ⇌ CoA + 3-Oxo-OPC6-CoA  (cytosol)
   Genes: gnl_DSMZ_unitig_0_quiver_consensus_1499749_1501008 or gnl_DSMZ_unitig_0_quiver_consensus_2292460_2293506

19. rxn07689, EC 2.3.1.9, 2.3.1.16
   Acetyl-CoA + (+)-7-Isojasmonic acid CoA ⇌ CoA + 3-Oxo-OPC4-CoA  (cytosol)
   Genes: gnl_DSMZ_unitig_0_quiver_consensus_1499749_1501008 or gnl_DSMZ_unitig_0_quiver_consensus_2292460_2293506

20. rxn07727, EC 2.3.1.9, 2.3.1.16
   Acetyl-CoA + (4Z,7Z,10Z,13Z,16Z,19Z)-Docosahexaenoyl-CoA ⇌ CoA + (6Z,9Z,12Z,15Z,18Z,21Z)-3-Oxotetracosahexa-6,9,12,15,18,21-enoyl-CoA  (cytosol)
   Genes: gnl_DSMZ_unitig_0_quiver_consensus_1499749_1501008 or gnl_DSMZ_unitig_0_quiver_consensus_2292460_2293506

21. rxn07743, EC 2.3.1.9, 2.3.1.16
   Acetyl-CoA + (4Z,7Z,10Z,13Z,16Z)-Docosapentaenoyl-CoA ⇌ CoA + (6Z,9Z,12Z,15Z,18Z)-3-Oxotetracosapenta-6,9,12,15,18-enoyl-CoA  (cytosol)
   Genes: gnl_DSMZ_unitig_0_quiver_consensus_1499749_1501008 or gnl_DSMZ_unitig_0_quiver_consensus_2292460_2293506

22. 7-methyl-3-oxo-6-octenoyl-CoA:acetyl-CoA C-acyltransferase, EC 2.3.1.9, 2.3.1.16
   CoA + 7-Methyl-3-oxo-6-octenoyl-CoA ⇌ Acetyl-CoA + 5-Methylhex-4-enoyl-CoA  (cytosol)
   Genes: gnl_DSMZ_unitig_0_quiver_consensus_1499749_1501008 or gnl_DSMZ_unitig_0_quiver_consensus_2292460_2293506

23. 3-methylcrotonyl-CoA:acetyl-CoA C-acyltransferase, EC 2.3.1.9, 2.3.1.16
   CoA + 5-Methyl-3-oxo-4-hexenoyl-CoA ⇌ H+ + Acetyl-CoA + Dimethylacryloyl-CoA  (cytosol)
   Genes: gnl_DSMZ_unitig_0_quiver_consensus_1499749_1501008 or gnl_DSMZ_unitig_0_quiver_consensus_2292460_2293506

24. Butanoate:CoA ligase (AMP-forming), EC 6.2.1.2, 6.2.1.3
   ATP + CoA + Butyrate → PPi + H+ + AMP + Butyryl-CoA  (cytosol)
   Genes: gnl_DSMZ_unitig_0_quiver_consensus_1211454_1209952 or gnl_DSMZ_unitig_0_quiver_consensus_3286483_3284906 or gnl_DSMZ_unitig_0_quiver_consensus_3289985_3288405 or gnl_DSMZ_unitig_0_quiver_consensus_516706_518142 or gnl_DSMZ_unitig_0_quiver_consensus_912892_911357

25. acetyl-CoA C-acyltransferase, putative / 3-ketoacyl-CoA thiolase, putative, EC 2.3.1.9, 2.3.1.16
   CoA + 3alpha,7alpha-Dihydroxy-5beta-24-oxocholestanoyl-CoA → Propionyl-CoA + Chenodeoxyglycocholoyl-CoA  (cytosol)
   Genes: gnl_DSMZ_unitig_0_quiver_consensus_1499749_1501008 or gnl_DSMZ_unitig_0_quiver_consensus_2292460_2293506

26. 3-ketoacyl-CoA thiolase, EC 2.3.1.9, 2.3.1.16
   CoA + 3-Oxostearoyl-CoA → H+ + Acetyl-CoA + Palmitoyl-CoA  (cytosol)
   Genes: gnl_DSMZ_unitig_0_quiver_consensus_1499749_1501008 or gnl_DSMZ_unitig_0_quiver_consensus_2292460_2293506

27. 3_Hydroxybutyryl_CoA_reductase, EC 1.1.1.36
   NAD + M_3_Hydroxybutyryl_CoA ⇌ 2 H+ + NADH + Acetoacetyl-CoA  (cytosol)
   Genes: gnl_DSMZ_unitig_0_quiver_consensus_3280824_3278668 or gnl_DSMZ_unitig_0_quiver_consensus_41899_44052

28. (R)-3-Hydroxybutanoyl-CoA:NADP+ oxidoreductase, EC 1.1.1.36
   H+ + NADPH + Acetoacetyl-CoA → NADP + (R)-3-Hydroxybutanoyl-CoA  (cytosol)
   Genes: gnl_DSMZ_unitig_0_quiver_consensus_3280824_3278668 or gnl_DSMZ_unitig_0_quiver_consensus_41899_44052

29. (S)-3-Hydroxybutanoyl-CoA:NADP+ oxidoreductase, EC 1.1.1.36
   2 H+ + NADPH + Acetoacetyl-CoA → NADP + 3-Hydroxybutanoyl-CoA  (cytosol)
   Genes: gnl_DSMZ_unitig_0_quiver_consensus_3280824_3278668 or gnl_DSMZ_unitig_0_quiver_consensus_41899_44052 or gnl_DSMZ_unitig_0_quiver_consensus_2365080_2365853

Genes: gnl_DSMZ_unitig_0_quiver_consensus_1499749_1501008, gnl_DSMZ_unitig_0_quiver_consensus_2292460_2293506, gnl_DSMZ_unitig_0_quiver_consensus_1211454_1209952, gnl_DSMZ_unitig_0_quiver_consensus_3286483_3284906, gnl_DSMZ_unitig_0_quiver_consensus_3289985_3288405, gnl_DSMZ_unitig_0_quiver_consensus_516706_518142, gnl_DSMZ_unitig_0_quiver_consensus_912892_911357, gnl_DSMZ_unitig_0_quiver_consensus_3280824_3278668, gnl_DSMZ_unitig_0_quiver_consensus_41899_44052, gnl_DSMZ_unitig_0_quiver_consensus_2365080_2365853